# Biosynthesis of cofactors - Mycobacterium tuberculosis Haarlem (part 2 of 2)
KEGG pathway mtul01240
Organism: Mycobacterium tuberculosis Haarlem (Prokaryotes > Bacteria > Actinomycetota > Mycobacterium)
Genes are placed on KEGG's reference pathway by orthology. The organism may not use every step.

Menaquinone biosynthesis, chorismate (+ polyprenyl-PP) => menaquinol (module M00116, partly present):
4) (1R,6R)-6-Hydroxy-2-succinylcyclohexa-2,4-diene-1-carboxylate => 2-Succinylbenzoate. 2-Succinylbenzoate + H2O <=> (1R,6R)-6-Hydroxy-2-succinylcyclohexa-2,4-diene-1-carboxylate (R04031, EC 4.2.1.113). Catalysed by o-succinylbenzoate synthase: TBHG_00550.
5) 2-Succinylbenzoate => 2-Succinylbenzoyl-CoA. ATP + 2-Succinylbenzoate + CoA <=> AMP + Diphosphate + 2-Succinylbenzoyl-CoA (R04030, EC 6.2.1.26). Catalysed by o-succinylbenzoate---CoA ligase: TBHG_00540.
6) 2-Succinylbenzoyl-CoA => 1,4-Dihydroxy-2-naphthoyl-CoA. 2-Succinylbenzoyl-CoA <=> 1,4-Dihydroxy-2-naphthoyl-CoA + H2O (R07263, EC 4.1.3.36). Catalysed by naphthoate synthase: TBHG_00546.
7) 1,4-Dihydroxy-2-naphthoyl-CoA => 1,4-Dihydroxy-2-naphthoate. 1,4-Dihydroxy-2-naphthoyl-CoA + H2O <=> 1,4-Dihydroxy-2-naphthoate + CoA (R07262, EC 3.1.2.28). Catalysed by 1,4-dihydroxy-2-naphthoyl-CoA hydrolase: TBHG_01802.
8) 1,4-Dihydroxy-2-naphthoate + all-trans-Polyprenyl diphosphate => Demethylmenaquinol. all-trans-Polyprenyl diphosphate + 1,4-Dihydroxy-2-naphthoate <=> Demethylmenaquinol + Diphosphate + CO2 (R10757, EC 2.5.1.74). Catalysed by 1,4-dihydroxy-2-naphthoate polyprenyltransferase: TBHG_00532.
9) Demethylmenaquinol => Menaquinol. Demethylmenaquinol + S-Adenosyl-L-methionine <=> Menaquinol + S-Adenosyl-L-homocysteine (R09736, EC 2.1.1.163). Catalysed by demethylmenaquinone methyltransferase / 2-methoxy-6-polyprenyl-1,4-benzoquinol methylase: TBHG_00555.

Tetrahydrofolate biosynthesis, mediated by ribA and trpF, GTP => THF (module M00840, partly present):
1) GTP => 2,5-Diamino-6-(5-phospho-D-ribosylamino)pyrimidin-4(3H)-one. Reaction R00425 (TBHG_01394, TBHG_01897), as in step 1 of module M00125.
2) 2,5-Diamino-6-(5-phospho-D-ribosylamino)pyrimidin-4(3H)-one => Dihydroneopterin phosphate. Reaction R11072. No gene is listed for this step.
3) Dihydroneopterin phosphate => 7,8-Dihydroneopterin. Reaction R04621. No gene is listed for this step.
4) 7,8-Dihydroneopterin => 6-(Hydroxymethyl)-7,8-dihydropterin. 7,8-Dihydroneopterin <=> Glycolaldehyde + 6-(Hydroxymethyl)-7,8-dihydropterin (R03504, EC 4.1.2.25). Catalysed by 7,8-dihydroneopterin aldolase/epimerase/oxygenase: TBHG_03546.
5) 6-(Hydroxymethyl)-7,8-dihydropterin => 6-Hydroxymethyl-7,8-dihydropterin diphosphate. ATP + 6-(Hydroxymethyl)-7,8-dihydropterin <=> AMP + 6-Hydroxymethyl-7,8-dihydropterin diphosphate (R03503, EC 2.7.6.3). Catalysed by 2-amino-4-hydroxy-6-hydroxymethyldihydropteridine diphosphokinase: TBHG_03545.
6) From the product of step 4: 6-(Hydroxymethyl)-7,8-dihydropterin => Dihydropteroate. 6-(Hydroxymethyl)-7,8-dihydropterin + 4-Aminobenzoate <=> Dihydropteroate + H2O (R03066, EC 2.5.1.15). Catalysed by dihydropteroate synthase: TBHG_01190, TBHG_03547.
7) From the product of step 5: 6-Hydroxymethyl-7,8-dihydropterin diphosphate => Dihydropteroate. 6-Hydroxymethyl-7,8-dihydropterin diphosphate + 4-Aminobenzoate <=> Diphosphate + Dihydropteroate (R03067, EC 2.5.1.15). Catalysed by dihydropteroate synthase: TBHG_01190, TBHG_03547.
8) Dihydropteroate => Dihydrofolate. ATP + Dihydropteroate + L-Glutamate <=> ADP + Orthophosphate + Dihydrofolate (R02237, EC 6.3.2.12, 6.3.2.17). Catalysed by dihydrofolate synthase / folylpolyglutamate synthase: TBHG_02388.
9) Dihydrofolate <=> Tetrahydrofolate. Tetrahydrofolate + NAD+ <=> Dihydrofolate + NADH + H+ (R00936, EC 1.5.1.3). Catalysed by dihydrofolate reductase: TBHG_02695. Alternatively: Tetrahydrofolate + NADP+ <=> Dihydrofolate + NADPH + H+ (R00939, EC 1.5.1.3). Catalysed by dihydrofolate reductase: TBHG_02695.

Thiamine biosynthesis, prokaryotes, AIR (+ DXP/glycine) => TMP/TPP (module M00895, partly present):
1) Sulfur-carrier protein => Adenylyl-[sulfur-carrier protein]. Reaction R07459. No gene is listed for this step.
2) Adenylyl-[sulfur-carrier protein] => Thiocarboxy-[sulfur-carrier protein]. Reaction R07461. No gene is listed for this step.
3) New starting compound: Glycine => Iminoglycine. Glycine + Oxygen <=> Iminoglycine + Hydrogen peroxide (R07463, EC 1.4.3.19). Catalysed by glycine oxidase: TBHG_00411.
4) 1-Deoxy-D-xylulose 5-phosphate + Iminoglycine + Thiocarboxy-[sulfur-carrier protein] => 2-[(2R,5Z)-2-Carboxy-4-methylthiazol-5(2H)-ylidene]ethyl phosphate. 1-Deoxy-D-xylulose 5-phosphate + Iminoglycine + Thiocarboxy-[sulfur-carrier protein] <=> 2-[(2R,5Z)-2-Carboxy-4-methylthiazol-5(2H)-ylidene]ethyl phosphate + Sulfur-carrier protein + 2 H2O (R10247, EC 2.8.1.10). Catalysed by thiazole synthase: TBHG_00413.
5) 2-[(2R,5Z)-2-Carboxy-4-methylthiazol-5(2H)-ylidene]ethyl phosphate => 2-(2-Carboxy-4-methylthiazol-5-yl)ethyl phosphate. Reaction R09977. No gene is listed for this step.
6) New starting compound: Aminoimidazole ribotide => 4-Amino-2-methyl-5-(phosphooxymethyl)pyrimidine. Aminoimidazole ribotide + S-Adenosyl-L-methionine <=> 4-Amino-2-methyl-5-(phosphooxymethyl)pyrimidine + 5'-Deoxyadenosine + L-Methionine + Formate + CO (R03472, EC 4.1.99.17). Catalysed by phosphomethylpyrimidine synthase: TBHG_00419.
7) 4-Amino-2-methyl-5-(phosphooxymethyl)pyrimidine => 4-Amino-5-hydroxymethyl-2-methylpyrimidine diphosphate. ATP + 4-Amino-2-methyl-5-(phosphooxymethyl)pyrimidine <=> ADP + 4-Amino-5-hydroxymethyl-2-methylpyrimidine diphosphate (R04509, EC 2.7.4.7). Catalysed by hydroxymethylpyrimidine/phosphomethylpyrimidine kinase: TBHG_00418.
8) 4-Amino-5-hydroxymethyl-2-methylpyrimidine diphosphate + 2-(2-Carboxy-4-methylthiazol-5-yl)ethyl phosphate => Thiamin monophosphate. 4-Amino-5-hydroxymethyl-2-methylpyrimidine diphosphate + 2-(2-Carboxy-4-methylthiazol-5-yl)ethyl phosphate <=> Thiamin monophosphate + Diphosphate + CO2 (R10712, EC 2.5.1.3). Catalysed by thiamine-phosphate pyrophosphorylase: TBHG_00410.
9) Thiamin monophosphate => Thiamin diphosphate. ATP + Thiamin monophosphate <=> ADP + Thiamin diphosphate (R00617, EC 2.7.4.16). Catalysed by thiamine-monophosphate kinase: TBHG_02907.

De novo pyrimidine biosynthesis, glutamine (+ PRPP) => UMP (module M00051, partly present):
1) L-Glutamine => Carbamoyl phosphate. 2 ATP + L-Glutamine + HCO3- + H2O <=> 2 ADP + Orthophosphate + L-Glutamate + Carbamoyl phosphate (R00575, EC 6.3.5.5). Catalysed by carbamoyl-phosphate synthase small subunit: TBHG_01363.
2) Carbamoyl phosphate => N-Carbamoyl-L-aspartate. Carbamoyl phosphate + L-Aspartate <=> Orthophosphate + N-Carbamoyl-L-aspartate (R01397, EC 2.1.3.2). Catalysed by aspartate carbamoyltransferase catalytic subunit: TBHG_01360.
3) N-Carbamoyl-L-aspartate => (S)-Dihydroorotate. Reaction R01993. No gene is listed for this step.
4) (S)-Dihydroorotate => Orotate. (S)-Dihydroorotate + Quinone <=> Orotate + Hydroquinone (R01868, EC 1.3.5.2). Catalysed by dihydroorotate dehydrogenase: TBHG_02093.
5) Orotate + 5-Phospho-alpha-D-ribose 1-diphosphate => Orotidine 5'-phosphate. Orotidine 5'-phosphate + Diphosphate <=> Orotate + 5-Phospho-alpha-D-ribose 1-diphosphate (R01870, EC 2.4.2.10). Catalysed by orotate phosphoribosyltransferase: TBHG_00377.
6) Orotidine 5'-phosphate => UMP. Orotidine 5'-phosphate <=> UMP + CO2 (R00965, EC 4.1.1.23). Catalysed by orotidine-5'-phosphate decarboxylase: TBHG_01365.

Molybdenum cofactor biosynthesis, GTP => molybdenum cofactor (module M00880, partly present):
1) GTP => (8S)-3',8-Cyclo-7,8-dihydroguanosine 5'-triphosphate. GTP + S-Adenosyl-L-methionine + Reduced acceptor <=> (8S)-3',8-Cyclo-7,8-dihydroguanosine 5'-triphosphate + 5'-Deoxyadenosine + L-Methionine + Acceptor (R09394, EC 4.1.99.22). Catalysed by GTP 3',8-cyclase: TBHG_00857, TBHG_03040, TBHG_03262.
2) (8S)-3',8-Cyclo-7,8-dihydroguanosine 5'-triphosphate => Precursor Z. (8S)-3',8-Cyclo-7,8-dihydroguanosine 5'-triphosphate + H2O <=> Precursor Z + Diphosphate (R11372, EC 4.6.1.17). Catalysed by cyclic pyranopterin monophosphate synthase: TBHG_00852, TBHG_03042, TBHG_03260.
3) Precursor Z => Molybdopterin. Precursor Z + 2 Thiocarboxy-[sulfur-carrier protein] <=> Molybdopterin + 2 Sulfur-carrier protein (R09395, EC 2.8.1.12). Catalysed by molybdopterin synthase catalytic subunit: TBHG_00854, TBHG_03050; MoaE-MoaD fusion protein: TBHG_03259.
4) Molybdopterin => Adenylated molybdopterin. Reaction R09726. No gene is listed for this step.
5) Adenylated molybdopterin => Molybdoenzyme molybdenum cofactor. Adenylated molybdopterin + Molybdate <=> Molybdoenzyme molybdenum cofactor + AMP + H2O (R09735, EC 2.10.1.1). Catalysed by molybdopterin molybdotransferase: TBHG_00434, TBHG_00978.

C1-unit interconversion, prokaryotes (module M00140, partly present):
1) Tetrahydrofolate => 5,10-Methylenetetrahydrofolate. 5,10-Methylenetetrahydrofolate + Glycine + H2O <=> Tetrahydrofolate + L-Serine (R00945, EC 2.1.2.1). Catalysed by glycine hydroxymethyltransferase: TBHG_00070, TBHG_01077.
2) 5,10-Methylenetetrahydrofolate <=> 5,10-Methenyltetrahydrofolate. 5,10-Methylenetetrahydrofolate + NADP+ <=> 5,10-Methenyltetrahydrofolate + NADPH (R01220, EC 1.5.1.5). Catalysed by methylenetetrahydrofolate dehydrogenase (NADP+) / methenyltetrahydrofolate cyclohydrolase: TBHG_03294.
3) 5,10-Methenyltetrahydrofolate <=> 10-Formyltetrahydrofolate. 5,10-Methenyltetrahydrofolate + H2O <=> 10-Formyltetrahydrofolate + H+ (R01655, EC 3.5.4.9). Catalysed by methylenetetrahydrofolate dehydrogenase (NADP+) / methenyltetrahydrofolate cyclohydrolase: TBHG_03294.
4) 10-Formyltetrahydrofolate => Tetrahydrofolate. Reaction R00943. No gene is listed for this step.

Further reactions:
* Cobalt-sirohydrochlorin => Cobalt-factor III. Cobalt-sirohydrochlorin + S-Adenosyl-L-methionine <=> Cobalt-factor III + S-Adenosyl-L-homocysteine (R05808, EC 2.1.1.151). Catalysed by precorrin-2 C20-methyltransferase / precorrin-3B C17-methyltransferase: TBHG_02024.
* Cobalt-precorrin 4 => Cobalt-precorrin 5A. Cobalt-precorrin 4 + S-Adenosyl-L-methionine <=> Cobalt-precorrin 5A + S-Adenosyl-L-homocysteine (R05810, EC 2.1.1.271). Catalysed by precorrin-4/cobalt-precorrin-4 C11-methyltransferase: TBHG_02029.
* Cobalt-precorrin 6 => Cobalt-dihydro-precorrin 6. Cobalt-precorrin 6 + NADH + H+ <=> Cobalt-dihydro-precorrin 6 + NAD+ (R05812, EC 1.3.1.106). Catalysed by precorrin-6A/cobalt-precorrin-6A reductase: TBHG_02028.
* Cobalt-dihydro-precorrin 6 => Cobalt-precorrin 7. Cobalt-dihydro-precorrin 6 + S-Adenosyl-L-methionine <=> Cobalt-precorrin 7 + S-Adenosyl-L-homocysteine + CO2 (R07774, EC 2.1.1.196). Catalysed by precorrin-6B C5,15-methyltransferase / cobalt-precorrin-6B C5,C15-methyltransferase: TBHG_02030.
* Cobalt-precorrin 7 => Cobalt-precorrin 8. Cobalt-precorrin 7 + S-Adenosyl-L-methionine <=> Cobalt-precorrin 8 + S-Adenosyl-L-homocysteine (R07775, EC 2.1.1.289). Catalysed by precorrin-6B C5,15-methyltransferase / cobalt-precorrin-6B C5,C15-methyltransferase: TBHG_02030.
* Cobalt-precorrin 8 <=> Cobyrinate (R05814, EC 5.4.99.60). Catalysed by precorrin-8X/cobalt-precorrin-8 methylmutase: TBHG_02023.
* Cobyrinate => Cob(II)yrinate a,c diamide. Cobyrinate + 2 L-Glutamine + 2 ATP + 2 H2O <=> Cob(II)yrinate a,c diamide + 2 L-Glutamate + 2 ADP + 2 Orthophosphate (R05815, EC 6.3.5.11). Catalysed by cobyrinic acid a,c-diamide synthase: TBHG_02778.
* 3-Ketoglutaryl-[acp] methyl ester => 3-Hydroxyglutaryl-[acp] methyl ester. 3-Ketoglutaryl-[acp] methyl ester + NADPH + H+ <=> 3-Hydroxyglutaryl-[acp] methyl ester + NADP+ (R10116, EC 1.1.1.100). Catalysed by 3-oxoacyl-[acyl-carrier protein] reductase: TBHG_00242, TBHG_01337, TBHG_03499.
* 3-Ketopimeloyl-[acp] methyl ester => 3-Hydroxypimeloyl-[acp] methyl ester. 3-Ketopimeloyl-[acp] methyl ester + NADPH + H+ <=> 3-Hydroxypimeloyl-[acp] methyl ester + NADP+ (R10120, EC 1.1.1.100). Catalysed by 3-oxoacyl-[acyl-carrier protein] reductase: TBHG_00242, TBHG_01337, TBHG_03499.
* Chorismate <=> 4-Hydroxybenzoate. 4-Hydroxybenzoate + Pyruvate <=> Chorismate (R01302, EC 4.1.3.40). Catalysed by chorismate lyase: TBHG_02879.
* 2-Methoxy-6-all-trans-polyprenyl-1,4-benzoquinol => 5-Methoxy-2-methyl-3-(all-trans-polyprenyl)benzene-1,4-diol. S-Adenosyl-L-methionine + 2-Methoxy-6-all-trans-polyprenyl-1,4-benzoquinol <=> S-Adenosyl-L-homocysteine + 5-Methoxy-2-methyl-3-(all-trans-polyprenyl)benzene-1,4-diol (R09737, EC 2.1.1.201). Catalysed by demethylmenaquinone methyltransferase / 2-methoxy-6-polyprenyl-1,4-benzoquinol methylase: TBHG_00555.
* D-Fructose 6-phosphate => D-Mannose 6-phosphate. D-Mannose 6-phosphate <=> D-Fructose 6-phosphate (R00772, EC 5.3.1.8). Catalysed by mannose-6-phosphate isomerase: TBHG_03191.
* D-Mannose 1-phosphate => GDP-mannose. GTP + D-Mannose 1-phosphate <=> Diphosphate + GDP-mannose (R00885, EC 2.7.7.13). Catalysed by mannose-1-phosphate guanylyltransferase: TBHG_03200.
* D-Glucose 1-phosphate => UDP-glucose. UTP + D-Glucose 1-phosphate <=> Diphosphate + UDP-glucose (R00289, EC 2.7.7.9). Catalysed by UTP--glucose-1-phosphate uridylyltransferase: TBHG_00977.
* UDP-glucose => UDP-glucuronate. UDP-glucose + H2O + 2 NAD+ <=> UDP-glucuronate + 2 NADH + 2 H+ (R00286, EC 1.1.1.22). Catalysed by UDPglucose 6-dehydrogenase: TBHG_00318.
* 2-Oxo-3-hydroxy-4-phosphobutanoate <=> O-Phospho-4-hydroxy-L-threonine. O-Phospho-4-hydroxy-L-threonine + 2-Oxoglutarate <=> 2-Oxo-3-hydroxy-4-phosphobutanoate + L-Glutamate (R05085, EC 2.6.1.52). Catalysed by phosphoserine aminotransferase: TBHG_00872.
* Pyridoxine phosphate => Pyridoxal phosphate. Pyridoxine phosphate + Oxygen <=> Hydrogen peroxide + Pyridoxal phosphate (R00278, EC 1.4.3.5). Catalysed by pyridoxamine 5'-phosphate oxidase: TBHG_02545.
* (2S)-2-Phospholactate => (2S)-Lactyl-2-diphospho-5'-guanosine. (2S)-2-Phospholactate + GTP <=> (2S)-Lactyl-2-diphospho-5'-guanosine + Diphosphate (R09397, EC 2.7.7.68). Catalysed by 2-phospho-L-lactate/phosphoenolpyruvate guanylyltransferase: TBHG_02913.
* (2S)-Lactyl-2-diphospho-5'-guanosine + 7,8-Didemethyl-8-hydroxy-5-deazariboflavin => Coenzyme F420-0. 7,8-Didemethyl-8-hydroxy-5-deazariboflavin + (2S)-Lactyl-2-diphospho-5'-guanosine <=> Coenzyme F420-0 + GMP (R09398, EC 2.7.8.28). Catalysed by LPPG:FO 2-phospho-L-lactate transferase: TBHG_03197.
* 3-Aminopropanal => beta-Alanine. 3-Aminopropanal + NAD+ + H2O <=> beta-Alanine + NADH + H+ (R00904, EC 1.2.1.3). Catalysed by aldehyde dehydrogenase (NAD+): TBHG_00147, TBHG_00223, TBHG_00760.
* 8-Amino-7-(carboxyamino)nonanoate => Dethiobiotin. 8-Amino-7-(carboxyamino)nonanoate + ATP <=> Dethiobiotin + ADP + Orthophosphate (R12934, EC 6.3.3.3). Catalysed by dethiobiotin synthetase: TBHG_01548.
* L-Glutamate => gamma-L-Glutamyl-L-cysteine. ATP + L-Glutamate + L-Cysteine <=> ADP + Orthophosphate + gamma-L-Glutamyl-L-cysteine (R00894, EC 6.3.2.2). Catalysed by glutamate---cysteine ligase: TBHG_03639.
* D-Ribose 5-phosphate + D-Glyceraldehyde 3-phosphate + L-Glutamine => Pyridoxal phosphate. D-Ribose 5-phosphate + D-Glyceraldehyde 3-phosphate + L-Glutamine <=> Pyridoxal phosphate + L-Glutamate + 3 H2O + Orthophosphate (R10089, EC 4.3.3.6). Catalysed by pyridoxal 5'-phosphate synthase pdxS subunit: TBHG_02544; pyridoxal 5'-phosphate synthase pdxT subunit: TBHG_02542.
* Chorismate => 4-Amino-4-deoxychorismate. Chorismate + L-Glutamine <=> 4-Amino-4-deoxychorismate + L-Glutamate (R01716, EC 2.6.1.85). Catalysed by para-aminobenzoate synthetase component II: TBHG_00013; para-aminobenzoate synthetase component I: TBHG_00989.
* 4-Amino-4-deoxychorismate => 4-Aminobenzoate. 4-Amino-4-deoxychorismate <=> 4-Aminobenzoate + Pyruvate (R05553, EC 4.1.3.38). Catalysed by 4-amino-4-deoxychorismate lyase: TBHG_00801.
* Heme => Heme O. Heme + H2O + trans,trans-Farnesyl diphosphate <=> Heme O + Diphosphate (R07411, EC 2.5.1.141). Catalysed by heme o synthase: TBHG_01429.
* Heme O => Heme A. Heme O + H2O + 2 Acceptor <=> Heme A + 2 Reduced acceptor (R07412, EC 1.17.99.9). Catalysed by heme a synthase: TBHG_01434.
* GTP => 7,8-Dihydroneopterin 3'-triphosphate. GTP + H2O <=> 7,8-Dihydroneopterin 3'-triphosphate + Formate (R00424, EC 3.5.4.16). Catalysed by GTP cyclohydrolase IA: TBHG_03548.
* 4-Methyl-5-(2-phosphooxyethyl)thiazole + 4-Amino-5-hydroxymethyl-2-methylpyrimidine diphosphate => Thiamin monophosphate. 4-Amino-5-hydroxymethyl-2-methylpyrimidine diphosphate + 4-Methyl-5-(2-phosphooxyethyl)thiazole <=> Diphosphate + Thiamin monophosphate (R03223, EC 2.5.1.3). Catalysed by thiamine-phosphate pyrophosphorylase: TBHG_00410.
* NAD+ => NADP+. ATP + NAD+ <=> ADP + NADP+ (R00104, EC 2.7.1.23). Catalysed by NAD+ kinase: TBHG_01653.
* Dihydrofolate <=> Folate. Dihydrofolate + NAD+ <=> Folate + NADH + H+ (R02235, EC 1.5.1.3). Catalysed by dihydrofolate reductase: TBHG_02695.
* Folate => Tetrahydrofolate. Tetrahydrofolate + 2 NAD+ <=> Folate + 2 NADH + 2 H+ (R00937, EC 1.5.1.3). Catalysed by dihydrofolate reductase: TBHG_02695.
* Tetrahydrofolate <=> THF-L-glutamate. ATP + Tetrahydrofolate + L-Glutamate <=> ADP + Orthophosphate + THF-L-glutamate (R00942, EC 6.3.2.17). Catalysed by dihydrofolate synthase / folylpolyglutamate synthase: TBHG_02388.
* Folate => Tetrahydrofolate. Tetrahydrofolate + 2 NADP+ <=> Folate + 2 NADPH + 2 H+ (R00940, EC 1.5.1.3). Catalysed by dihydrofolate reductase: TBHG_02695.
* Dihydrofolate <=> Folate. Dihydrofolate + NADP+ <=> Folate + NADPH + H+ (R02236, EC 1.5.1.3). Catalysed by dihydrofolate reductase: TBHG_02695.
* 4-Amino-5-hydroxymethyl-2-methylpyrimidine => 4-Amino-2-methyl-5-(phosphooxymethyl)pyrimidine. ATP + 4-Amino-5-hydroxymethyl-2-methylpyrimidine <=> ADP + 4-Amino-2-methyl-5-(phosphooxymethyl)pyrimidine (R03471, EC 2.7.1.49). Catalysed by hydroxymethylpyrimidine/phosphomethylpyrimidine kinase: TBHG_00418.
* Enzyme N6-(dihydrolipoyl)lysine <=> Enzyme N6-(lipoyl)lysine. Enzyme N6-(dihydrolipoyl)lysine + NAD+ <=> Enzyme N6-(lipoyl)lysine + NADH + H+ (R07618, EC 1.8.1.4). Catalysed by dihydrolipoyl dehydrogenase: TBHG_00459.
* L-Methionine => S-Adenosyl-L-methionine. Orthophosphate + Diphosphate + S-Adenosyl-L-methionine <=> ATP + L-Methionine + H2O (R00177, EC 2.5.1.6). Catalysed by S-adenosylmethionine synthetase: TBHG_01372.
* Nicotinamide => Nicotinate. Nicotinamide + H2O <=> Nicotinate + Ammonia (R01268, EC 3.5.1.19). Catalysed by nicotinamidase/pyrazinamidase: TBHG_02002.
* Nicotinate => Nicotinate D-ribonucleotide. Nicotinate D-ribonucleotide + Diphosphate + ADP + Orthophosphate <=> Nicotinate + 5-Phospho-alpha-D-ribose 1-diphosphate + ATP + H2O + H+ (R01724, EC 6.3.4.21). Catalysed by nicotinate phosphoribosyltransferase: TBHG_00569, TBHG_01317.
* Cob(I)alamin => Cobamide coenzyme. ATP + Cob(I)alamin <=> Triphosphate + Cobamide coenzyme (R01492, EC 2.5.1.17). Catalysed by cob(I)alamin adenosyltransferase: TBHG_01299; cob(I)alamin adenosyltransferase: TBHG_02779.
* L-Cysteine => [Enzyme]-S-sulfanylcysteine. [Enzyme]-cysteine + L-Cysteine <=> [Enzyme]-S-sulfanylcysteine + L-Alanine (R07460, EC 2.8.1.7). Catalysed by cysteine desulfurase: TBHG_02954.
* Reduced FMN => Dimethylbenzimidazole. Reduced FMN + Oxygen <=> Dimethylbenzimidazole + D-Erythrose 4-phosphate + H2O (R09083, EC 1.13.11.79). Catalysed by 5,6-dimethylbenzimidazole synthase: TBHG_00302.
* 7,8-Dihydrobiopterin => Tetrahydrobiopterin. Tetrahydrobiopterin + NADP+ <=> 7,8-Dihydrobiopterin + NADPH + H+ (R11765, EC 1.5.1.3). Catalysed by dihydrofolate reductase: TBHG_02695.
* THF-polyglutamate <=> THF-polyglutamate. ATP + THF-polyglutamate(n) + L-Glutamate <=> ADP + Orthophosphate + THF-polyglutamate(n+1) (R04241, EC 6.3.2.17). Catalysed by dihydrofolate synthase / folylpolyglutamate synthase: TBHG_02388.

Modules complete in this genome:
* Adenine ribonucleotide biosynthesis, IMP => ADP,ATP (M00049)
* Pyrimidine ribonucleotide biosynthesis, UMP => UDP/UTP,CDP/CTP (M00052)
* NAD biosynthesis, aspartate => quinolinate => NAD (M00115)
* Pantothenate biosynthesis, valine/L-aspartate => pantothenate (M00119)
* Coenzyme A biosynthesis, pantothenate => CoA (M00120)
* Cobalamin biosynthesis, cobyrinate a,c-diamide => cobalamin (M00122)
* Biotin biosynthesis, pimeloyl-ACP/CoA => biotin (M00123)
* Siroheme biosynthesis, glutamyl-tRNA => siroheme (M00846)
* Lipoic acid biosynthesis, plants and bacteria, octanoyl-ACP => dihydrolipoyl-E2/H (M00881)
* Heme biosynthesis, bacteria, glutamyl-tRNA => coproporphyrin III => heme (M00926)
* Pyridoxal phosphate biosynthesis, R5P + glyceraldehyde-3P + glutamine => pyridoxal-P (M00916)
